One subsystem of Path2Models BMID000000141462, a genome-scale metabolic model of Cellulophaga lytica (strain ATCC 23178 / DSM 7489 / JCM 8516 / NBRC 14961 / NCIMB 1423 / VKM B-1433 / Cy l20): 1 reaction and 1 gene.
The model assigns no subsystems; reactions are grouped by the KEGG pathway of their KEGG reaction, so a group may be only a fragment of its pathway. Arrows are two-way because the pipeline did not curate directions.

1. chorismate hydroxymutase, EC 5.4.4.2, 5.4.99.6
   chorismate(2-) <-> isochorismate(2-)  (intracellular)
   Genes: CELLY_RS13515
   KEGG R01717

Subsystem: Biosynthesis of siderophore group nonribosomal peptides